Pathway: Nonribosomal peptide structures - Campylobacter lari RM16712
KEGG pathway clm01054
Organism: Campylobacter lari RM16712 (Prokaryotes > Bacteria > Campylobacterota > Campylobacter)
Derived from the reference map by orthology, which does not show that the pathway is active here.
Class: Metabolism > Metabolism of terpenoids and polyketides

[Genes]
* UPTC16712_0752: aspartate racemase [K01779; EC 5.1.1.13]
